AAA027L17Balanced (celawson87/reverseEcology): Threonine and Homoserine Biosynthesis|Methionine Biosynthesis
Organism: an organism or community that the file does not name
3 reactions and 2 genes.

- NADP + L-Homoserine <=> H+ + NADPH + L-Aspartate4-semialdehyde in the cytoplasm. L-Homoserine:NADP+ oxidoreductase (EC 1.1.1.3), encoded by AAA027L17_AnnotatedGenome.CDS.1737.
- NAD + L-Homoserine <=> H+ + NADH + L-Aspartate4-semialdehyde in the cytoplasm. L-Homoserine:NAD+ oxidoreductase (EC 1.1.1.3), encoded by AAA027L17_AnnotatedGenome.CDS.1737.
- ATP + L-Homoserine <=> ADP + O-Phospho-L-homoserine in the cytoplasm. ATP:L-homoserine O-phosphotransferase (EC 2.7.1.39), encoded by AAA027L17_AnnotatedGenome.CDS.1409.